Cardiolipin Biosynthesis CL(8:0/13:0/25:0/25:0) (SMP0670966)

Organism: Rattus norvegicus
Category: Metabolite Pathway / Metabolic
Propagated by homology from SMP0228650

Description
Cardiolipin (CL) is an important component of the inner mitochondrial membrane where it constitutes about 20% of the total lipid composition. It is essential for the optimal function of numerous enzymes that are involved in mitochondrial energy metabolism (Wikipedia). Cardiolipin biosynthesis occurs mainly in the mitochondria, but there also exists an alternative synthesis route for CDP-diacylglycerol that takes place in the endoplasmic reticulum. This second route may supplement this pathway. All membrane-localized enzymes are coloured dark green in the image. First, dihydroxyacetone phosphate (or glycerone phosphate) from glycolysis is used by the cytosolic enzyme glycerol-3-phosphate dehydrogenase [NAD(+)] to synthesize sn-glycerol 3-phosphate. Second, the mitochondrial outer membrane enzyme glycerol-3-phosphate acyltransferase esterifies an acyl-group to the sn-1 position of sn-glycerol 3-phosphate to form 1-acyl-sn-glycerol 3-phosphate (lysophosphatidic acid or LPA). Third, the enzyme 1-acyl-sn-glycerol-3-phosphate acyltransferase converts LPA into phosphatidic acid (PA or 1,2-diacyl-sn-glycerol 3-phosphate) by esterifying an acyl-group to the sn-2 position of the glycerol backbone. PA is then transferred to the inner mitochondrial membrane to continue cardiolipin synthesis. Fourth, magnesium-dependent phosphatidate cytidylyltransferase catalyzes the conversion of PA into CDP-diacylglycerol. Fifth, CDP-diacylglycerol--glycerol-3-phosphate 3-phosphatidyltransferase synthesizes phosphatidylglycerophosphate (PGP). Sixth, phosphatidylglycerophosphatase and protein-tyrosine phosphatase dephosphorylates PGP to form phosphatidylglycerol (PG). Last, cardiolipin synthase catalyzes the synthesis of cardiolipin by transferring a phosphatidyl group from a second CDP-diacylglycerol to PG. It requires a divalent metal cation cofactor.

References
PMID 15057822, PMID 22673903, PMID 15489334, PMID 15632090